One subsystem of Arnold2014 (HAHerrmann/FluxSamplingComparison), a genome-scale metabolic model of Arabidopsis thaliana: 19 reactions and 24 genes.

1. Mal dehydrogenase, EC 1.1.1.82
   Oxaloacetate + NADPH => Malate + NADP+  (cytosol)
   Genes: AT5G58330

2. Mal dehydrogenase, EC 1.1.1.40
   H+, proton + Malate + NADP+ => CO2, carbon dioxide + NADPH + Pyruvate  (cytosol)
   Genes: 4*(NADP-ME1 [AT2G19900] or NADP-ME2 [AT5G11670] or NADP-ME3 [AT5G25880])

3. Mal dehydrogenase, EC 1.1.1.82
   H+, proton + Oxaloacetate + NADPH => Malate + NADP+  (mitochondrion)
   Genes: AT5G58330

4. iCit dehydrogenase, EC 1.1.1.42
   Isocitrate + NADP+ => CO2, carbon dioxide + alpha-Ketoglutarate, 2-Oxoglutarate + NADPH  (mitochondrion)
   Genes: AT5G14590

5. Pyr phosphate dikinase, EC 2.7.9.1
   Orthophosphate + ATP + Pyruvate <=> 2 H+, proton + Diphosphate, Pyrophosphate + Phosphoenolpyruvate + Adenosine 5-phosphate  (chloroplast)
   Genes: PPDK [AT4G15530]

6. Mal dehydrogenase, EC 1.1.1.37
   NAD+ + Malate <=> H+, proton + NADH + Oxaloacetate  (chloroplast)
   Genes: mMDH1 [AT1G53240] or MDH [AT3G47520] or PMDH1 [AT2G22780] or c-NAD-MDH1 [AT1G04410] or PMDH2 [AT5G09660]

7. Mal dehydrogenase, EC 1.1.1.82
   H+, proton + NADPH + Oxaloacetate => NADP+ + Malate  (chloroplast)
   Genes: AT5G58330

8. Mal dehydrogenase, EC 1.1.1.40
   NADP+ + Malate => NADPH + CO2, carbon dioxide + Pyruvate  (chloroplast)
   Genes: 4*(NADP-ME2 [AT5G11670] or NADP-ME3 [AT5G25880] or NADP-ME4 [AT1G79750])

9. Cit synthase, EC 2.3.3.1
   H2O, water + Oxaloacetate + Acetyl-Coenzyme A => H+, proton + Citrate + CoA  (chloroplast)
   Genes: ATCS [AT2G44350]

10. Aconitase dehydration, EC 4.2.1.3
   Citrate => H2O, water + cis-Aconitate  (chloroplast)
   Genes: ACO3 [AT2G05710] or ACO2 [AT4G26970]

11. Aconitase hydration, EC 4.2.1.3
   H2O, water + cis-Aconitate => Isocitrate  (chloroplast)
   Genes: ACO3 [AT2G05710] or ACO2 [AT4G26970]

12. iCit dehydrogenase, EC 1.1.1.42
   NADP+ + Isocitrate => NADPH + CO2, carbon dioxide + alpha-Ketoglutarate, 2-Oxoglutarate  (chloroplast)
   Genes: cICDH [AT1G65930] or AT5G14590 or ICDH [AT1G54340]

13. Cit synthase, EC 2.3.3.1
   H2O, water + Oxaloacetate + Acetyl-Coenzyme A => H+, proton + Citrate + CoA  (cytosol)
   Genes: CSY2 [AT3G58750] or CSY3 [AT2G42790]

14. Aconitase dehydration, EC 4.2.1.3
   Citrate => H2O, water + cis-Aconitate  (cytosol)
   Genes: ACO1 [AT4G35830] or ACO3 [AT2G05710] or ACO2 [AT4G26970]

15. Aconitase hydration, EC 4.2.1.3
   H2O, water + cis-Aconitate => Isocitrate  (cytosol)
   Genes: ACO1 [AT4G35830] or ACO3 [AT2G05710] or ACO2 [AT4G26970]

16. iCit dehydrogenase, EC 1.1.1.41
   H+, proton + NAD+ + Isocitrate => NADH + CO2, carbon dioxide + alpha-Ketoglutarate, 2-Oxoglutarate  (cytosol)
   Genes: IDH-IV [AT1G32480]

17. iCit dehydrogenase, EC 1.1.1.42
   H+, proton + NADP+ + Isocitrate => CO2, carbon dioxide + NADPH + alpha-Ketoglutarate, 2-Oxoglutarate  (cytosol)
   Genes: cICDH [AT1G65930]

18. iCit lyase, EC 4.1.3.1
   Isocitrate => Glyoxylate + Succinate  (cytosol)
   Genes: ICL [AT3G21720]

19. Mal synthase, EC 2.3.3.9
   H2O, water + Acetyl-Coenzyme A + Glyoxylate => H+, proton + Malate + CoA  (cytosol)
   Genes: MLS [AT5G03860]

Genes: PPDK, 4*, NADP-ME1, NADP-ME2, NADP-ME3, NADP-ME4, mMDH1, MDH, PMDH1, c-NAD-MDH1, PMDH2, AT5G58330, CSY2, CSY3, ATCS, ACO1, ACO3, ACO2, IDH-IV, cICDH, AT5G14590, ICDH, ICL, MLS

Subsystem: pyruvate metabolism